Pathway: Biosynthesis of cofactors - Klebsiella grimontii (part 2 of 2)
KEGG pathway kgr01240
Organism: Klebsiella grimontii (Prokaryotes > Bacteria > Enterobacteria > Klebsiella)
Projected from a reference pathway through KEGG orthologs, so not all of it need apply to this organism.

Pyridoxal phosphate biosynthesis, erythrose-4P => pyridoxal-P (module M00124, complete in this genome):
4. O-Phospho-4-hydroxy-L-threonine => 2-Amino-3-oxo-4-phosphonooxybutyrate. O-Phospho-4-hydroxy-L-threonine + NAD+ <=> 2-Amino-3-oxo-4-phosphonooxybutyrate + NADH + H+ (R05681, EC 1.1.1.262). Catalysed by 4-hydroxythreonine-4-phosphate dehydrogenase: pdxA (JJJ10_23560).
5. 2-Amino-3-oxo-4-phosphonooxybutyrate => 3-Amino-2-oxopropyl phosphate. 2-Amino-3-oxo-4-phosphonooxybutyrate <=> 3-Amino-2-oxopropyl phosphate + CO2 (R07406, EC 1.1.1.262). Catalysed by 4-hydroxythreonine-4-phosphate dehydrogenase: pdxA.
6. 3-Amino-2-oxopropyl phosphate => Pyridoxine phosphate. 3-Amino-2-oxopropyl phosphate + 1-Deoxy-D-xylulose 5-phosphate <=> Pyridoxine phosphate + Orthophosphate + 2 H2O (R05838, EC 2.6.99.2). Catalysed by pyridoxine 5-phosphate synthase: pdxJ (JJJ10_07060).
7. Pyridoxine phosphate => Pyridoxal phosphate. Pyridoxine phosphate + Oxygen <=> Hydrogen peroxide + Pyridoxal phosphate (R00278, EC 1.4.3.5). Catalysed by pyridoxamine 5'-phosphate oxidase: pdxH (JJJ10_12645).

De novo pyrimidine biosynthesis, glutamine (+ PRPP) => UMP (module M00051, complete in this genome):
1. L-Glutamine => Carbamoyl phosphate. 2 ATP + L-Glutamine + HCO3- + H2O <=> 2 ADP + Orthophosphate + L-Glutamate + Carbamoyl phosphate (R00575, EC 6.3.5.5). Catalysed by carbamoyl-phosphate synthase large subunit: carB (JJJ10_23610); carbamoyl-phosphate synthase small subunit: carA (JJJ10_23615).
2. Carbamoyl phosphate => N-Carbamoyl-L-aspartate. Carbamoyl phosphate + L-Aspartate <=> Orthophosphate + N-Carbamoyl-L-aspartate (R01397, EC 2.1.3.2). Catalysed by aspartate carbamoyltransferase catalytic subunit: pyrB (JJJ10_24885); aspartate carbamoyltransferase regulatory subunit: pyrI (JJJ10_24890).
3. N-Carbamoyl-L-aspartate => (S)-Dihydroorotate. (S)-Dihydroorotate + H2O <=> N-Carbamoyl-L-aspartate (R01993, EC 3.5.2.3). Catalysed by dihydroorotase: pyrC (JJJ10_17315), JJJ10_24985.
4. (S)-Dihydroorotate => Orotate. (S)-Dihydroorotate + Quinone <=> Orotate + Hydroquinone (R01868, EC 1.3.5.2). Catalysed by dihydroorotate dehydrogenase: pyrD (JJJ10_18335).
5. Orotate + 5-Phospho-alpha-D-ribose 1-diphosphate => Orotidine 5'-phosphate. Orotidine 5'-phosphate + Diphosphate <=> Orotate + 5-Phospho-alpha-D-ribose 1-diphosphate (R01870, EC 2.4.2.10). Catalysed by orotate phosphoribosyltransferase: pyrE (JJJ10_00670).
6. Orotidine 5'-phosphate => UMP. Orotidine 5'-phosphate <=> UMP + CO2 (R00965, EC 4.1.1.23). Catalysed by orotidine-5'-phosphate decarboxylase: pyrF (JJJ10_16085).

Pyrimidine ribonucleotide biosynthesis, UMP => UDP/UTP,CDP/CTP (module M00052, complete in this genome):
1. UMP <=> UDP. ATP + UMP <=> ADP + UDP (R00158, EC 2.7.4.22). Catalysed by uridylate kinase: pyrH (JJJ10_22870).
2. UDP <=> UTP. ATP + UDP <=> ADP + UTP (R00156, EC 2.7.4.6). Catalysed by nucleoside-diphosphate kinase: ndk (JJJ10_07250).
3. UTP => CTP. ATP + UTP + Ammonia <=> ADP + Orthophosphate + CTP (R00571, EC 6.3.4.2). Catalysed by CTP synthase: pyrG (JJJ10_05800), JJJ10_18080. Alternatively: ATP + UTP + L-Glutamine + H2O <=> ADP + Orthophosphate + CTP + L-Glutamate (R00573, EC 6.3.4.2). Catalysed by CTP synthase: pyrG, JJJ10_18080.
4. CTP <=> CDP. ATP + CDP <=> ADP + CTP (R00570, EC 2.7.4.6). Catalysed by nucleoside-diphosphate kinase: ndk.

NAD biosynthesis, aspartate => quinolinate => NAD (module M00115, complete in this genome):
1. L-Aspartate => Iminoaspartate. L-Aspartate + Oxygen <=> Iminoaspartate + Hydrogen peroxide (R00481, EC 1.4.3.16). Catalysed by L-aspartate oxidase: nadB (JJJ10_07005).
2. Iminoaspartate => Quinolinate. Quinolinate + 2 H2O + Orthophosphate <=> Iminoaspartate + Glycerone phosphate (R04292, EC 2.5.1.72). Catalysed by quinolinate synthase: nadA (JJJ10_19440).
3. Quinolinate => Nicotinate D-ribonucleotide. Nicotinate D-ribonucleotide + Diphosphate + CO2 <=> Quinolinate + 5-Phospho-alpha-D-ribose 1-diphosphate (R03348, EC 2.4.2.19). Catalysed by nicotinate-nucleotide pyrophosphorylase (carboxylating): nadC (JJJ10_23240).
4. Nicotinate D-ribonucleotide => Deamino-NAD+. ATP + Nicotinate D-ribonucleotide <=> Diphosphate + Deamino-NAD+ (R03005, EC 2.7.7.18). Catalysed by nicotinate-nucleotide adenylyltransferase: nadD (JJJ10_19980).
5. Deamino-NAD+ => NAD+. ATP + Deamino-NAD+ + Ammonia <=> AMP + Diphosphate + NAD+ (R00189, EC 6.3.1.5). Catalysed by NAD+ synthase: nadE (JJJ10_16340).

Pantothenate biosynthesis, valine/L-aspartate => pantothenate (module M00119, complete in this genome):
1. L-Valine <=> 3-Methyl-2-oxobutanoic acid. L-Valine + 2-Oxoglutarate <=> 3-Methyl-2-oxobutanoic acid + L-Glutamate (R01214, EC 2.6.1.42). Catalysed by branched-chain amino acid aminotransferase: JJJ10_17915, JJJ10_26855.
2. 3-Methyl-2-oxobutanoic acid => 2-Dehydropantoate. 5,10-Methylenetetrahydrofolate + 3-Methyl-2-oxobutanoic acid + H2O <=> Tetrahydrofolate + 2-Dehydropantoate (R01226, EC 2.1.2.11). Catalysed by 3-methyl-2-oxobutanoate hydroxymethyltransferase: panB (JJJ10_23090).
3. 2-Dehydropantoate => (R)-Pantoate. (R)-Pantoate + NADP+ <=> 2-Dehydropantoate + NADPH + H+ (R02472, EC 1.1.1.169). Catalysed by 2-dehydropantoate 2-reductase: JJJ10_10525, JJJ10_13870, panE (JJJ10_21585).
4. New starting compound: L-Aspartate => beta-Alanine. L-Aspartate <=> beta-Alanine + CO2 (R00489, EC 4.1.1.11). Catalysed by aspartate 1-decarboxylase: panD (JJJ10_23100).
5. (R)-Pantoate + beta-Alanine => Pantothenate. ATP + (R)-Pantoate + beta-Alanine <=> AMP + Diphosphate + Pantothenate (R02473, EC 6.3.2.1). Catalysed by pantoate--beta-alanine ligase: panC (JJJ10_23095).

Coenzyme A biosynthesis, pantothenate => CoA (module M00120, complete in this genome):
1. Pantothenate => D-4'-Phosphopantothenate. ATP + Pantothenate <=> ADP + D-4'-Phosphopantothenate (R03018, EC 2.7.1.33). Catalysed by type I pantothenate kinase: coaA (JJJ10_26400).
2. D-4'-Phosphopantothenate => (R)-4'-Phosphopantothenoyl-L-cysteine. CTP + D-4'-Phosphopantothenate + L-Cysteine <=> CMP + Diphosphate + (R)-4'-Phosphopantothenoyl-L-cysteine (R04231, EC 6.3.2.5). Catalysed by phosphopantothenoylcysteine decarboxylase / phosphopantothenate---cysteine ligase: coaBC (JJJ10_00685).
3. (R)-4'-Phosphopantothenoyl-L-cysteine => Pantetheine 4'-phosphate. (R)-4'-Phosphopantothenoyl-L-cysteine <=> Pantetheine 4'-phosphate + CO2 (R03269, EC 4.1.1.36). Catalysed by phosphopantothenoylcysteine decarboxylase / phosphopantothenate---cysteine ligase: coaBC.
4. Pantetheine 4'-phosphate => Dephospho-CoA. ATP + Pantetheine 4'-phosphate <=> Diphosphate + Dephospho-CoA (R03035, EC 2.7.7.3). Catalysed by pantetheine-phosphate adenylyltransferase: coaD (JJJ10_00730).
5. Dephospho-CoA => CoA. ATP + Dephospho-CoA <=> ADP + CoA (R00130, EC 2.7.1.24). Catalysed by dephospho-CoA kinase: coaE (JJJ10_23265).

Biotin biosynthesis, pimeloyl-ACP/CoA => biotin (module M00123, complete in this genome):
1. Pimeloyl-[acyl-carrier protein] => 8-Amino-7-oxononanoate. Pimeloyl-[acyl-carrier protein] + L-Alanine <=> 8-Amino-7-oxononanoate + Acyl-carrier protein + CO2 (R10124, EC 2.3.1.47). Catalysed by 8-amino-7-oxononanoate synthase: bioF (JJJ10_19205).
2. New starting compound: Pimeloyl-CoA => 8-Amino-7-oxononanoate. Pimeloyl-CoA + L-Alanine <=> 8-Amino-7-oxononanoate + CoA + CO2 (R03210, EC 2.3.1.47). Catalysed by 8-amino-7-oxononanoate synthase: bioF.
3. 8-Amino-7-oxononanoate => 7,8-Diaminononanoate. S-Adenosyl-L-methionine + 8-Amino-7-oxononanoate <=> S-Adenosyl-4-methylthio-2-oxobutanoate + 7,8-Diaminononanoate (R03231, EC 2.6.1.62). Catalysed by adenosylmethionine---8-amino-7-oxononanoate aminotransferase: bioA (JJJ10_19215).
4. 7,8-Diaminononanoate => Dethiobiotin. ATP + 7,8-Diaminononanoate + CO2 <=> ADP + Orthophosphate + Dethiobiotin (R03182, EC 6.3.3.3). Catalysed by dethiobiotin synthetase: bioD (JJJ10_13080), bioD (JJJ10_19195).
5. Dethiobiotin => Biotin. Dethiobiotin + Sulfur donor + 2 S-Adenosyl-L-methionine + 2 e- + 2 H+ <=> Biotin + 2 L-Methionine + 2 5'-Deoxyadenosine (R01078, EC 2.8.1.6). Catalysed by biotin synthase: bioB (JJJ10_19210).

Molybdenum cofactor biosynthesis, GTP => molybdenum cofactor (module M00880, complete in this genome):
1. GTP => (8S)-3',8-Cyclo-7,8-dihydroguanosine 5'-triphosphate. GTP + S-Adenosyl-L-methionine + Reduced acceptor <=> (8S)-3',8-Cyclo-7,8-dihydroguanosine 5'-triphosphate + 5'-Deoxyadenosine + L-Methionine + Acceptor (R09394, EC 4.1.99.22). Catalysed by GTP 3',8-cyclase: moaA (JJJ10_19160).
2. (8S)-3',8-Cyclo-7,8-dihydroguanosine 5'-triphosphate => Precursor Z. (8S)-3',8-Cyclo-7,8-dihydroguanosine 5'-triphosphate + H2O <=> Precursor Z + Diphosphate (R11372, EC 4.6.1.17). Catalysed by cyclic pyranopterin monophosphate synthase: moaC (JJJ10_19150).
3. Precursor Z => Molybdopterin. Precursor Z + 2 Thiocarboxy-[sulfur-carrier protein] <=> Molybdopterin + 2 Sulfur-carrier protein (R09395, EC 2.8.1.12). Catalysed by molybdopterin synthase catalytic subunit: moaE (JJJ10_19140).
4. Molybdopterin => Adenylated molybdopterin. ATP + Molybdopterin <=> Diphosphate + Adenylated molybdopterin (R09726, EC 2.7.7.75). Catalysed by molybdopterin adenylyltransferase: moaB (JJJ10_19155); molybdopterin adenylyltransferase: mog (JJJ10_23805).
5. Adenylated molybdopterin => Molybdoenzyme molybdenum cofactor. Adenylated molybdopterin + Molybdate <=> Molybdoenzyme molybdenum cofactor + AMP + H2O (R09735, EC 2.10.1.1). Catalysed by molybdopterin molybdotransferase: moeA (JJJ10_18890).

Adenine ribonucleotide biosynthesis, IMP => ADP,ATP (module M00049, complete in this genome):
1. IMP => N6-(1,2-Dicarboxyethyl)-AMP. GTP + IMP + L-Aspartate <=> GDP + Orthophosphate + N6-(1,2-Dicarboxyethyl)-AMP (R01135, EC 6.3.4.4). Catalysed by adenylosuccinate synthase: JJJ10_25300.
2. N6-(1,2-Dicarboxyethyl)-AMP => AMP. N6-(1,2-Dicarboxyethyl)-AMP <=> Fumarate + AMP (R01083, EC 4.3.2.2). Catalysed by adenylosuccinate lyase: purB (JJJ10_17000).
3. AMP => ADP. ATP + AMP <=> 2 ADP (R00127, EC 2.7.4.3). Catalysed by adenylate kinase: adk (JJJ10_21165).
4. ADP => ATP. ATP + NDP <=> ADP + Nucleoside triphosphate (R00331, EC 2.7.4.6). Catalysed by nucleoside-diphosphate kinase: ndk.

Lipoic acid biosynthesis, plants and bacteria, octanoyl-ACP => dihydrolipoyl-E2/H (module M00881, complete in this genome):
1. Octanoyl-[acp] => [Lipoyl-carrier protein E2]-N6-octanoyl-L-lysine. Octanoyl-[acp] + Lipoyl-carrier protein E2 <=> [Lipoyl-carrier protein E2]-N6-octanoyl-L-lysine + Acyl-carrier protein (R12427, EC 2.3.1.181). Catalysed by lipoyl(octanoyl) transferase: lipB (JJJ10_20025).
2. [Lipoyl-carrier protein E2]-N6-octanoyl-L-lysine => Enzyme N6-(dihydrolipoyl)lysine. [Lipoyl-carrier protein E2]-N6-octanoyl-L-lysine + [Fe-S] cluster scaffold protein carrying a [4Fe-4S]2+ cluster + 2 S-Adenosyl-L-methionine + 2 Reduced [2Fe-2S] ferredoxin + 8 H+ <=> Enzyme N6-(dihydrolipoyl)lysine + [Fe-S] cluster scaffold protein + 2 Hydrogen sulfide + 4 Fe2+ + 2 L-Methionine + 2 5'-Deoxyadenosine + 2 Oxidized [2Fe-2S] ferredoxin (R12423, EC 2.8.1.8). Catalysed by lipoyl synthase: lipA (JJJ10_20035).
3. From the substrate of step 1: Octanoyl-[acp] => [Glycine cleavage system H]-N6-octanoyl-L-lysine. Octanoyl-[acp] + Glycine cleavage system H <=> [Glycine cleavage system H]-N6-octanoyl-L-lysine + Acyl-carrier protein (R12428, EC 2.3.1.181). Catalysed by lipoyl(octanoyl) transferase: lipB.
4. [Glycine cleavage system H]-N6-octanoyl-L-lysine => Dihydrolipoylprotein. [Glycine cleavage system H]-N6-octanoyl-L-lysine + [Fe-S] cluster scaffold protein carrying a [4Fe-4S]2+ cluster + 2 S-Adenosyl-L-methionine + 2 Reduced [2Fe-2S] ferredoxin + 8 H+ <=> Dihydrolipoylprotein + [Fe-S] cluster scaffold protein + 2 Hydrogen sulfide + 4 Fe2+ + 2 L-Methionine + 2 5'-Deoxyadenosine + 2 Oxidized [2Fe-2S] ferredoxin (R12424, EC 2.8.1.8). Catalysed by lipoyl synthase: lipA.

Glutathione biosynthesis, glutamate => glutathione (module M00118, complete in this genome):
1. L-Glutamate => gamma-L-Glutamyl-L-cysteine. ATP + L-Glutamate + L-Cysteine <=> ADP + Orthophosphate + gamma-L-Glutamyl-L-cysteine (R00894, EC 6.3.2.2). Catalysed by glutamate---cysteine ligase: gshA (JJJ10_06460).
2. gamma-L-Glutamyl-L-cysteine => Glutathione. ATP + gamma-L-Glutamyl-L-cysteine + Glycine <=> ADP + Orthophosphate + Glutathione (R00497, EC 6.3.2.3). Catalysed by glutathione synthase: gshB (JJJ10_04500).

Cobalamin biosynthesis, anaerobic, uroporphyrinogen III => sirohydrochlorin => cobyrinate a,c-diamide (module M00924, partly present):
1. Uroporphyrinogen III => Precorrin 2. Reaction R03194 (cobA, hemX), as in step 6 of module M00846.
2. Precorrin 2 => Sirohydrochlorin. Reaction R03947 (cobA), as in step 7 of module M00846.
3. Sirohydrochlorin => Cobalt-sirohydrochlorin. Sirohydrochlorin + Cobalt ion <=> Cobalt-sirohydrochlorin + 2 H+ (R05807, EC 4.99.1.3). Catalysed by sirohydrochlorin cobaltochelatase: JJJ10_05560.
4. Cobalt-sirohydrochlorin => Cobalt-factor III. Cobalt-sirohydrochlorin + S-Adenosyl-L-methionine <=> Cobalt-factor III + S-Adenosyl-L-homocysteine (R05808, EC 2.1.1.151). Catalysed by precorrin-2/cobalt-factor-2 C20-methyltransferase: JJJ10_05565.
5. Cobalt-factor III => Cobalt-precorrin 4. S-Adenosyl-L-methionine + Cobalt-factor III + Reduced acceptor <=> S-Adenosyl-L-homocysteine + Cobalt-precorrin 4 + Acceptor (R11580, EC 2.1.1.272). Catalysed by precorrin-3B C17-methyltransferase / cobalt-factor III methyltransferase: JJJ10_05550.
6. Cobalt-precorrin 4 => Cobalt-precorrin 5A. Cobalt-precorrin 4 + S-Adenosyl-L-methionine <=> Cobalt-precorrin 5A + S-Adenosyl-L-homocysteine (R05810, EC 2.1.1.271). Catalysed by precorrin-4/cobalt-precorrin-4 C11-methyltransferase: JJJ10_05540.
7. Cobalt-precorrin 5A => Cobalt-precorrin 5B. Cobalt-precorrin 5A + H2O <=> Cobalt-precorrin 5B + Acetaldehyde (R07772, EC 3.7.1.12). Catalysed by cobalt-precorrin 5A hydrolase: cbiG (JJJ10_05545).
8. Cobalt-precorrin 5B => Cobalt-precorrin 6. Cobalt-precorrin 5B + S-Adenosyl-L-methionine <=> Cobalt-precorrin 6 + S-Adenosyl-L-homocysteine (R07773, EC 2.1.1.195). Catalysed by cobalt-precorrin-5B (C1)-methyltransferase: JJJ10_05525.
9. Cobalt-precorrin 6 => Cobalt-dihydro-precorrin 6. Cobalt-precorrin 6 + NADH + H+ <=> Cobalt-dihydro-precorrin 6 + NAD+ (R05812, EC 1.3.1.106). Catalysed by precorrin-6A/cobalt-precorrin-6A reductase: JJJ10_05555.
10. Cobalt-dihydro-precorrin 6 => Cobalt-precorrin 7. Cobalt-dihydro-precorrin 6 + S-Adenosyl-L-methionine <=> Cobalt-precorrin 7 + S-Adenosyl-L-homocysteine + CO2 (R07774, EC 2.1.1.196). Catalysed by cobalt-precorrin-6B (C15)-methyltransferase: JJJ10_05535.
11. Cobalt-precorrin 7 => Cobalt-precorrin 8. Cobalt-precorrin 7 + S-Adenosyl-L-methionine <=> Cobalt-precorrin 8 + S-Adenosyl-L-homocysteine (R07775, EC 2.1.1.289). Catalysed by cobalt-precorrin-7 (C5)-methyltransferase: JJJ10_05530.
12. Cobalt-precorrin 8 <=> Cobyrinate (R05814, EC 5.4.99.60). Catalysed by precorrin-8X/cobalt-precorrin-8 methylmutase: JJJ10_05520.
13. Cobyrinate => Cob(II)yrinate a,c diamide. Cobyrinate + 2 L-Glutamine + 2 ATP + 2 H2O <=> Cob(II)yrinate a,c diamide + 2 L-Glutamate + 2 ADP + 2 Orthophosphate (R05815, EC 6.3.5.11). Catalysed by cobyrinic acid a,c-diamide synthase: JJJ10_05510.

Cobalamin biosynthesis, aerobic, uroporphyrinogen III => precorrin 2 => cobyrinate a,c-diamide (module M00925, partly present):
1. Uroporphyrinogen III => Precorrin 2. Reaction R03194 (cobA, hemX), as in step 6 of module M00846.
2. Precorrin 2 => Precorrin 3A. S-Adenosyl-L-methionine + Precorrin 2 <=> S-Adenosyl-L-homocysteine + Precorrin 3A + H+ (R03948, EC 2.1.1.130). Catalysed by precorrin-2/cobalt-factor-2 C20-methyltransferase: JJJ10_05565.
3. Precorrin 3A => Precorrin 3B. Reaction R05217. No gene is listed for this step.
4. Precorrin 3B => Precorrin 4. S-Adenosyl-L-methionine + Precorrin 3B <=> S-Adenosyl-L-homocysteine + Precorrin 4 (R05180, EC 2.1.1.131). Catalysed by precorrin-3B C17-methyltransferase / cobalt-factor III methyltransferase: JJJ10_05550.
5. Precorrin 4 => Precorrin 5. S-Adenosyl-L-methionine + Precorrin 4 <=> S-Adenosyl-L-homocysteine + Precorrin 5 (R05181, EC 2.1.1.133). Catalysed by precorrin-4/cobalt-precorrin-4 C11-methyltransferase: JJJ10_05540.
6. Precorrin 5 => Precorrin 6X. Reaction R05219. No gene is listed for this step.
7. Precorrin 6X => Precorrin 6Y. Precorrin 6Y + NADP+ <=> Precorrin 6X + NADPH + H+ (R05150, EC 1.3.1.54). Catalysed by precorrin-6A/cobalt-precorrin-6A reductase: JJJ10_05555.
8. Precorrin 6Y => Precorrin 8X. Reaction R05149. No gene is listed for this step.
9. Precorrin 8X <=> Hydrogenobyrinate (R05177, EC 5.4.99.61). Catalysed by precorrin-8X/cobalt-precorrin-8 methylmutase: JJJ10_05520.
10. Hydrogenobyrinate => Hydrogenobyrinate a,c diamide. Hydrogenobyrinate + 2 L-Glutamine + 2 ATP + 2 H2O <=> Hydrogenobyrinate a,c diamide + 2 Orthophosphate + 2 L-Glutamate + 2 ADP (R05224, EC 6.3.5.9). Catalysed by cobyrinic acid a,c-diamide synthase: JJJ10_05510.
11. Hydrogenobyrinate a,c diamide => Cob(II)yrinate a,c diamide. Hydrogenobyrinate a,c diamide + Cobalt ion + ATP + H2O <=> Cob(II)yrinate a,c diamide + Orthophosphate + ADP + H+ (R05227, EC 6.6.1.2). Catalysed by cobaltochelatase CobS: JJJ10_28010.

C1-unit interconversion, prokaryotes (module M00140, partly present):
1. Tetrahydrofolate => 5,10-Methylenetetrahydrofolate. 5,10-Methylenetetrahydrofolate + Glycine + H2O <=> Tetrahydrofolate + L-Serine (R00945, EC 2.1.2.1). Catalysed by glycine hydroxymethyltransferase: JJJ10_07125.
2. 5,10-Methylenetetrahydrofolate <=> 5,10-Methenyltetrahydrofolate. 5,10-Methylenetetrahydrofolate + NADP+ <=> 5,10-Methenyltetrahydrofolate + NADPH (R01220, EC 1.5.1.5). Catalysed by methylenetetrahydrofolate dehydrogenase (NADP+) / methenyltetrahydrofolate cyclohydrolase: folD (JJJ10_20895).
3. 5,10-Methenyltetrahydrofolate <=> 10-Formyltetrahydrofolate. 5,10-Methenyltetrahydrofolate + H2O <=> 10-Formyltetrahydrofolate + H+ (R01655, EC 3.5.4.9). Catalysed by methylenetetrahydrofolate dehydrogenase (NADP+) / methenyltetrahydrofolate cyclohydrolase: folD.
4. 10-Formyltetrahydrofolate => Tetrahydrofolate. Reaction R00943. No gene is listed for this step.

Further reactions:
Coproporphyrin III => Fe-coproporphyrin III. Fe-coproporphyrin III + 2 H+ <=> Coproporphyrin III + Fe2+ (R11329, EC 4.99.1.9). Catalysed by protoporphyrin/coproporphyrin ferrochelatase: hemH.
D-Fructose 6-phosphate => D-Mannose 6-phosphate. D-Mannose 6-phosphate <=> D-Fructose 6-phosphate (R00772, EC 5.3.1.8). Catalysed by mannose-6-phosphate isomerase: manA (JJJ10_12775).
D-Glucose 1-phosphate => UDP-glucose. UTP + D-Glucose 1-phosphate <=> Diphosphate + UDP-glucose (R00289, EC 2.7.7.9). Catalysed by UTP--glucose-1-phosphate uridylyltransferase: galF (JJJ10_09225), galU (JJJ10_11725).
UDP-glucose => UDP-glucuronate. UDP-glucose + H2O + 2 NAD+ <=> UDP-glucuronate + 2 NADH + 2 H+ (R00286, EC 1.1.1.22). Catalysed by UDPglucose 6-dehydrogenase: ugd (JJJ10_09320).
Thiamin monophosphate => Thiamine. Thiamin monophosphate + H2O <=> Thiamine + Orthophosphate (R02135, EC 3.1.3.1). Catalysed by alkaline phosphatase: phoA.
8-Amino-7-(carboxyamino)nonanoate => Dethiobiotin. 8-Amino-7-(carboxyamino)nonanoate + ATP <=> Dethiobiotin + ADP + Orthophosphate (R12934, EC 6.3.3.3). Catalysed by dethiobiotin synthetase: bioD.
Chorismate => 4-Amino-4-deoxychorismate. Chorismate + L-Glutamine <=> 4-Amino-4-deoxychorismate + L-Glutamate (R01716, EC 2.6.1.85). Catalysed by para-aminobenzoate synthetase component II: pabA (JJJ10_02030); para-aminobenzoate synthetase component I: pabB (JJJ10_11145).
4-Amino-4-deoxychorismate => 4-Aminobenzoate. 4-Amino-4-deoxychorismate <=> 4-Aminobenzoate + Pyruvate (R05553, EC 4.1.3.38). Catalysed by 4-amino-4-deoxychorismate lyase: pabC (JJJ10_17205).
Phylloquinone => Phylloquinol. Phylloquinone + NADH + H+ <=> Phylloquinol + NAD+ (R03816, EC 1.6.5.2). Catalysed by NAD(P)H dehydrogenase (quinone): JJJ10_24425, JJJ10_25585; NAD(P)H dehydrogenase (quinone): wrbA (JJJ10_17560); NAD(P)H dehydrogenase (quinone): JJJ10_25150.
Heme => Heme O. Heme + H2O + trans,trans-Farnesyl diphosphate <=> Heme O + Diphosphate (R07411, EC 2.5.1.141). Catalysed by heme o synthase: cyoE (JJJ10_21520).
GTP => 7,8-Dihydroneopterin 3'-triphosphate. GTP + H2O <=> 7,8-Dihydroneopterin 3'-triphosphate + Formate (R00424, EC 3.5.4.16). Catalysed by GTP cyclohydrolase IA: folE.
7,8-Dihydroneopterin 3'-triphosphate => 6-Pyruvoyltetrahydropterin. 7,8-Dihydroneopterin 3'-triphosphate <=> 6-Pyruvoyltetrahydropterin + Triphosphate (R04286, EC 4.2.3.12). Catalysed by 6-pyruvoyltetrahydropterin/6-carboxytetrahydropterin synthase: queD (JJJ10_05820).
4-Methyl-5-(2-phosphooxyethyl)thiazole + 4-Amino-5-hydroxymethyl-2-methylpyrimidine diphosphate => Thiamin monophosphate. 4-Amino-5-hydroxymethyl-2-methylpyrimidine diphosphate + 4-Methyl-5-(2-phosphooxyethyl)thiazole <=> Diphosphate + Thiamin monophosphate (R03223, EC 2.5.1.3). Catalysed by thiamine-phosphate pyrophosphorylase: thiE.
Menaquinone => Menaquinol. Menaquinone + H+ + NADH <=> Menaquinol + NAD+ (R02964, EC 1.6.5.2). Catalysed by NAD(P)H dehydrogenase (quinone): JJJ10_24425, JJJ10_25585; NAD(P)H dehydrogenase (quinone): wrbA; NAD(P)H dehydrogenase (quinone): JJJ10_25150.
NAD+ => NADP+. ATP + NAD+ <=> ADP + NADP+ (R00104, EC 2.7.1.23). Catalysed by NAD+ kinase: nadK (JJJ10_06815).
6-Hydroxymethyl-7,8-dihydropterin diphosphate => N-[(7,8-Dihydropterin-6-yl)methyl]-4-(beta-D-ribofuranosyl)aniline 5'-phosphate. 6-Hydroxymethyl-7,8-dihydropterin diphosphate + 4-(beta-D-Ribofuranosyl)aniline 5'-phosphate <=> N-[(7,8-Dihydropterin-6-yl)methyl]-4-(beta-D-ribofuranosyl)aniline 5'-phosphate + Diphosphate (R10339, EC 2.5.1.105). Catalysed by 7,8-dihydropterin-6-yl-methyl-4-(beta-D-ribofuranosyl)aminobenzene 5'-phosphate synthase: JJJ10_13490.
Dihydrofolate <=> Folate. Dihydrofolate + NAD+ <=> Folate + NADH + H+ (R02235, EC 1.5.1.3). Catalysed by dihydrofolate reductase: folA.
Folate => Tetrahydrofolate. Tetrahydrofolate + 2 NAD+ <=> Folate + 2 NADH + 2 H+ (R00937, EC 1.5.1.3). Catalysed by dihydrofolate reductase: folA.
Tetrahydrofolate <=> THF-L-glutamate. ATP + Tetrahydrofolate + L-Glutamate <=> ADP + Orthophosphate + THF-L-glutamate (R00942, EC 6.3.2.17). Catalysed by dihydrofolate synthase / folylpolyglutamate synthase: folC.
Folate => Tetrahydrofolate. Tetrahydrofolate + 2 NADP+ <=> Folate + 2 NADPH + 2 H+ (R00940, EC 1.5.1.3). Catalysed by dihydrofolate reductase: folA.
Dihydrofolate <=> Folate. Dihydrofolate + NADP+ <=> Folate + NADPH + H+ (R02236, EC 1.5.1.3). Catalysed by dihydrofolate reductase: folA.
UDP-glucuronate <=> UDP-D-galacturonate (R01385, EC 5.1.3.6). Catalysed by UDP-glucuronate 4-epimerase: JJJ10_09330.
Thiamine => 5-(2-Hydroxyethyl)-4-methylthiazole + 4-Amino-5-hydroxymethyl-2-methylpyrimidine. Thiamine + H2O <=> 4-Amino-5-hydroxymethyl-2-methylpyrimidine + 5-(2-Hydroxyethyl)-4-methylthiazole + H+ (R02133, EC 3.5.99.2). Catalysed by thiaminase (transcriptional activator TenA): JJJ10_14095, JJJ10_14330.
4-Amino-5-hydroxymethyl-2-methylpyrimidine => 4-Amino-2-methyl-5-(phosphooxymethyl)pyrimidine. ATP + 4-Amino-5-hydroxymethyl-2-methylpyrimidine <=> ADP + 4-Amino-2-methyl-5-(phosphooxymethyl)pyrimidine (R03471, EC 2.7.1.49). Catalysed by hydroxymethylpyrimidine/phosphomethylpyrimidine kinase: thiD.
5-(2-Hydroxyethyl)-4-methylthiazole => 4-Methyl-5-(2-phosphooxyethyl)thiazole. ATP + 5-(2-Hydroxyethyl)-4-methylthiazole <=> ADP + 4-Methyl-5-(2-phosphooxyethyl)thiazole (R04448, EC 2.7.1.50). Catalysed by hydroxyethylthiazole kinase: thiM (JJJ10_08945).
Enzyme N6-(dihydrolipoyl)lysine <=> Enzyme N6-(lipoyl)lysine. Enzyme N6-(dihydrolipoyl)lysine + NAD+ <=> Enzyme N6-(lipoyl)lysine + NADH + H+ (R07618, EC 1.8.1.4). Catalysed by dihydrolipoyl dehydrogenase: lpdA (JJJ10_14225), lpdA (JJJ10_23195).
Pyridoxal <=> Pyridoxal phosphate. ATP + Pyridoxal <=> ADP + Pyridoxal phosphate (R00174, EC 2.7.1.35). Catalysed by pyridoxine kinase: pdxK (JJJ10_07675), pdxY (JJJ10_12655).
L-Methionine => S-Adenosyl-L-methionine. Orthophosphate + Diphosphate + S-Adenosyl-L-methionine <=> ATP + L-Methionine + H2O (R00177, EC 2.5.1.6). Catalysed by S-adenosylmethionine synthetase: metK (JJJ10_04525).
Nicotinamide => Nicotinate. Nicotinamide + H2O <=> Nicotinate + Ammonia (R01268, EC 3.5.1.19). Catalysed by nicotinamidase/pyrazinamidase: pncA (JJJ10_16475).
Nicotinate => Nicotinate D-ribonucleotide. Nicotinate D-ribonucleotide + Diphosphate + ADP + Orthophosphate <=> Nicotinate + 5-Phospho-alpha-D-ribose 1-diphosphate + ATP + H2O + H+ (R01724, EC 6.3.4.21). Catalysed by nicotinate phosphoribosyltransferase: pncB (JJJ10_18360).
Cob(I)alamin => Cobamide coenzyme. ATP + Cob(I)alamin <=> Triphosphate + Cobamide coenzyme (R01492, EC 2.5.1.154, 2.5.1.17). Catalysed by ethanolamine utilization cobalamin adenosyltransferase: eutT (JJJ10_07535); cob(I)alamin adenosyltransferase: cobO.
Pyridoxine <=> Pyridoxine phosphate. ATP + Pyridoxine <=> ADP + Pyridoxine phosphate (R01909, EC 2.7.1.35). Catalysed by pyridoxine kinase: pdxK, pdxY.
L-Cysteine => [Enzyme]-S-sulfanylcysteine. [Enzyme]-cysteine + L-Cysteine <=> [Enzyme]-S-sulfanylcysteine + L-Alanine (R07460, EC 2.8.1.7). Catalysed by cysteine desulfurase: iscS (JJJ10_07190), nifS (JJJ10_09480).
Octanoic acid => [Lipoyl-carrier protein E2]-N6-octanoyl-L-lysine. ATP + Octanoic acid + Lipoyl-carrier protein E2 <=> [Lipoyl-carrier protein E2]-N6-octanoyl-L-lysine + AMP + Diphosphate (R12429, EC 6.3.1.20). Catalysed by lipoate---protein ligase: lplA (JJJ10_23930).
7,8-Dihydrobiopterin => Tetrahydrobiopterin. Tetrahydrobiopterin + NADP+ <=> 7,8-Dihydrobiopterin + NADPH + H+ (R11765, EC 1.5.1.3). Catalysed by dihydrofolate reductase: folA.
THF-polyglutamate <=> THF-polyglutamate. ATP + THF-polyglutamate(n) + L-Glutamate <=> ADP + Orthophosphate + THF-polyglutamate(n+1) (R04241, EC 6.3.2.17). Catalysed by dihydrofolate synthase / folylpolyglutamate synthase: folC.

Other genes on the map:
JJJ10_03015: SCP2 domain-containing protein [K24843]

Modules complete in this genome:
Riboflavin biosynthesis, plants and bacteria, GTP => riboflavin/FMN/FAD (M00125)
Tetrahydrofolate biosynthesis, GTP => THF (M00126)
Thiamine biosynthesis, prokaryotes, AIR (+ DXP/tyrosine) => TMP/TPP (M00127)
Adenine ribonucleotide biosynthesis, IMP => ADP,ATP (M00049)
De novo pyrimidine biosynthesis, glutamine (+ PRPP) => UMP (M00051)
Pyrimidine ribonucleotide biosynthesis, UMP => UDP/UTP,CDP/CTP (M00052)
NAD biosynthesis, aspartate => quinolinate => NAD (M00115)
Menaquinone biosynthesis, chorismate (+ polyprenyl-PP) => menaquinol (M00116)
Ubiquinone biosynthesis, prokaryotes, chorismate (+ polyprenyl-PP) => ubiquinol (M00117)
Glutathione biosynthesis, glutamate => glutathione (M00118)
Pantothenate biosynthesis, valine/L-aspartate => pantothenate (M00119)
Coenzyme A biosynthesis, pantothenate => CoA (M00120)
Heme biosynthesis, plants and bacteria, glutamate => heme (M00121)
Cobalamin biosynthesis, cobyrinate a,c-diamide => cobalamin (M00122)
Biotin biosynthesis, pimeloyl-ACP/CoA => biotin (M00123)
Pyridoxal phosphate biosynthesis, erythrose-4P => pyridoxal-P (M00124)
Pimeloyl-ACP biosynthesis, BioC-BioH pathway, malonyl-ACP => pimeloyl-ACP (M00572)
Siroheme biosynthesis, glutamyl-tRNA => siroheme (M00846)
Lipoic acid biosynthesis, plants and bacteria, octanoyl-ACP => dihydrolipoyl-E2/H (M00881)
Molybdenum cofactor biosynthesis, GTP => molybdenum cofactor (M00880)
Ubiquinone biosynthesis, O2-independent, prokaryotes, chorismate (+ polyprenyl-PP) => ubiquinol (M00989)
